74426.49 (emmamglass/Bacterial_Pathogens_GENRE_Database): Glutathione metabolism
Organism: Collinsella aerofaciens
3 reactions and 2 genes.
The model file names no subsystems; reactions are grouped by the subsystem or pathway that their identifiers have in BiGG, VMH, KEGG or MetaCyc, so a group may be only a fragment of its pathway.
Gene identifiers with a prefix, such as caer:CSV91_05530, appear to be sequence matches in KEGG and can belong to other species.

- R-S-Cysteinylglycine + H2O <-> R-S-Alanine + Glycine in the cytosol. Cytosol Aminopeptidase (EC 3.4.11.1, 3.4.11.2, 3.4.11.23), encoded by caer:CSV91_05530.
- Cys-Gly + H2O <-> Glycine + L-Cysteine in the cytosol. L-cysteinylglycine dipeptidase (EC 3.4.11.1, 3.4.11.2, 3.4.11.23), encoded by caer:CSV91_05530.
- Cadaverine + S-Adenosylmethioninamine <-> Aminopropylcadaverine + H+ + 5-Methylthioadenosine in the cytosol. S-adenosylmethioninamine:cadaverine 3-aminopropyltransferase (EC 2.5.1.16), encoded by cgo:Corgl_0597.

Genes: caer:CSV91_05530, cgo:Corgl_0597